bg11-EX_photon_e127.48-EX_fe2_e6.61eminus05-EX_fe3_e6.02eminus05-no_Fe_30Context_Model (extrevaro/e-merlin): Cysteine Metabolism
Organism: an organism or community that the file does not name
6 reactions and 7 genes.
The model file names no subsystems; reactions are grouped by the subsystem or pathway that their identifiers have in BiGG, VMH, KEGG or MetaCyc, so a group may be only a fragment of its pathway.

1. Adenylyl-sulfate kinase (ADSK), EC 2.7.1.25
   ATP C10H12N5O13P3 + Adenosine 5'-phosphosulfate -> ADP C10H12N5O10P2 + H+ + 3'-Phosphoadenylyl sulfate  (cytosol)
   Genes: SGL_RS03840

2. Phosphoadenylyl-sulfate reductase (thioredoxin) (PAPSR), EC 1.8.4.8
   3'-Phosphoadenylyl sulfate + Reduced thioredoxin -> 2 H+ + Adenosine 3',5'-bisphosphate + Sulfite + Oxidized thioredoxin  (cytosol)
   Genes: SGL_RS03060

3. 3',5'-bisphosphate nucleotidase (BPNT), EC 3.1.3.7, 3.1.3.97
   H2O + Adenosine 3',5'-bisphosphate -> Phosphate + AMP C10H12N5O7P  (cytosol)
   Genes: SGL_RS16880

4. Serine O-acetyltransferase (SERAT), EC 2.3.1.30
   Acetyl-CoA + L-Serine -> CoA + O-Acetyl-L-serine  (cytosol)
   Genes: SGL_RS10115

5. Cysteine synthase (CYSS), EC 2.5.1.47, 2.5.1.65
   O-Acetyl-L-serine + Hydrogen sulfide -> H+ + Acetate + L-Cysteine  (cytosol)
   Genes: SGL_RS02310 or SGL_RS06370

6. Cysteine transaminase (CYSTA), EC 2.6.1.1, 2.6.1.3
   2-Oxoglutarate + L-Cysteine <-> L-Glutamate + Mercaptopyruvate  (cytosol)
   Genes: SGL_RS13785

Genes: SGL_RS03840, SGL_RS13785, SGL_RS02310, SGL_RS06370, SGL_RS03060, SGL_RS10115, SGL_RS16880